Cationic antimicrobial peptide (CAMP) resistance - Sporosarcina sp. ANT_H38
KEGG pathway spoh01503
Organism: Sporosarcina sp. ANT_H38 (Prokaryotes > Bacteria > Bacilli > Sporosarcina)
Genes are placed on KEGG's reference pathway by orthology. The organism may not use every step.
Only part of this genome's gene assignments is listed here.
Class: Human Diseases > Drug resistance: antimicrobial

Cationic antimicrobial peptides (CAMPs) play an important role in host defense against microbial infection and are key components of the innate immune response. These are found among all classes of life ranging from prokaryotes to humans. In addition to the natural peptides, thousands of synthetic variants have been produced. CAMPs weaken the integrity of the bacterial inner and outer membranes and subsequently kill bacterial cells. On the other hand, bacteria have developed a number of mechanisms against CAMPs. These resistance mechanisms include decreased affinity to CAMPs by substitution of anionic cell surface constituents with cationic molecules; biosynthesis and crosslinking of cell envelope components; external trapping mechanisms that bind or neutralize the CAMPs by direct secretion of proteins, or the release of CAMPs binding molecules from the host cell surface; membrane efflux pumps; and production of peptidases.

Genes:
GGGNBK_14455: TIGR04211 family SH3 domain-containing protein [K01448; EC 3.5.1.28]
amiC (GGGNBK_22825): N-acetylmuramoyl-L-alanine amidase [K01448; EC 3.5.1.28]
degQ (GGGNBK_00180): serine protease Do [K04771; EC 3.4.21.107]
